Transport, periplasmatic in Acinetobacter baumannii Ab44444 (part 2 of 2)
Subsystem of AGORA2 Acinetobacter baumannii Ab44444, a genome-scale metabolic model of Acinetobacter baumannii Ab44444, version 2.01. It holds 299 reactions.

- ATP [cytosol] + Glycyl-L-tyrosine [periplasm] + Water [cytosol] -> ADP [cytosol] + Glycyl-L-tyrosine [cytosol] + proton [cytosol] + hydrogenphosphate [cytosol]. Glycyl-L-tyrosine transport via ABC system, periplasmatic, no gene assigned.
- Glycine [extracellular space] <-> Glycine [periplasm]. Glycine diffusion extracellular to periplasm, no gene assigned.
- Glycine [periplasm] + proton [periplasm] <-> Glycine [cytosol] + proton [cytosol]. Glycine Reversible Transport via Proton Symport, periplasmatic, no gene assigned.
- Water [extracellular space] <-> Water [periplasm]. Water diffusion extracellular to periplasm, no gene assigned.
- Water [periplasm] <-> Water [cytosol]. H2O Transport via Diffusion, periplasmatic, no gene assigned.
- Malonate [extracellular space] <-> Malonate [periplasm]. Malonate diffusion extracellular to periplasm, no gene assigned.
- Malonate [periplasm] + Sodium [periplasm] <-> Malonate [cytosol] + Sodium [cytosol]. Transport of malonate [extraorganism-cytosol](secondary symport), periplasmatic, no gene assigned.
- Hexadecanoate (n-C16:0) [extracellular space] <-> Hexadecanoate (n-C16:0) [periplasm]. Hexadecanoate (n-C16:0) diffusion extracellular to periplasm, no gene assigned.
- proton [periplasm] + Hexadecanoate (n-C16:0) [periplasm] -> proton [cytosol] + Hexadecanoate (n-C16:0) [cytosol]. Hexadecanoate transport via proton symport, periplasmatic, no gene assigned.
- hexanesulfonate [extracellular space] <-> hexanesulfonate [periplasm]. hexanesulfonate diffusion extracellular to periplasm, no gene assigned.
- ATP [cytosol] + Water [cytosol] + hexanesulfonate [periplasm] -> ADP [cytosol] + proton [cytosol] + hexanesulfonate [cytosol] + hydrogenphosphate [cytosol]. hexanesulfonate transport via ABC system, periplasmatic, no gene assigned.
- ATP [cytosol] + Water [cytosol] + Hg2+ [cytosol] -> ADP [cytosol] + proton [cytosol] + Hg2+ [periplasm] + hydrogenphosphate [cytosol]. Mercury (Hg+2) ABC transporter, periplasmatic, no gene assigned.
- Hg2+ [extracellular space] <-> Hg2+ [periplasm]. Hg2+ diffusion extracellular to periplasm, no gene assigned.
- L-histidine [extracellular space] <-> L-histidine [periplasm]. L-histidine diffusion extracellular to periplasm, no gene assigned.
- L-histidine [cytosol] <-> L-histidine [periplasm]. Transport of L-Histidine by Y+ Transporter, periplasmatic, no gene assigned.
- ATP [cytosol] + Water [cytosol] + L-histidine [periplasm] -> ADP [cytosol] + proton [cytosol] + L-histidine [cytosol] + hydrogenphosphate [cytosol]. L-histidine transport via ABC system, periplasmatic (EC 3.6.3.21), no gene assigned.
- proton [periplasm] + L-histidine [periplasm] -> proton [cytosol] + L-histidine [cytosol]. L histidine transport in via proton symport, periplasmatic, no gene assigned.
- Hypoxanthine [extracellular space] <-> Hypoxanthine [periplasm]. Hypoxanthine diffusion extracellular to periplasm, no gene assigned.
- Hypoxanthine [periplasm] <-> Hypoxanthine [cytosol]. Hypoxanthine Transport, periplasmatic, no gene assigned.
- proton [extracellular space] <-> proton [periplasm]. proton diffusion extracellular to periplasm, no gene assigned.
- L-isoleucine [extracellular space] <-> L-isoleucine [periplasm]. L-isoleucine diffusion extracellular to periplasm, no gene assigned.
- proton [periplasm] + L-isoleucine [periplasm] <-> proton [cytosol] + L-isoleucine [cytosol]. L-isoleucine reversible transport via proton symport, periplasmatic, no gene assigned.
- Isethionic acid [extracellular space] <-> Isethionic acid [periplasm]. Isethionic acid diffusion extracellular to periplasm, no gene assigned.
- ATP [cytosol] + Water [cytosol] + Isethionic acid [periplasm] -> ADP [cytosol] + proton [cytosol] + Isethionic acid [cytosol] + hydrogenphosphate [cytosol]. isethionate transport via ABC system, periplasmatic, no gene assigned.
- D-lactate [extracellular space] <-> D-lactate [periplasm]. D-lactate diffusion extracellular to periplasm, no gene assigned.
- proton [periplasm] + D-lactate [periplasm] <-> proton [cytosol] + D-lactate [cytosol]. D-Lactate Transport via Proton Symport, periplasmatic, no gene assigned.
- L-lactate [extracellular space] <-> L-lactate [periplasm]. L-lactate diffusion extracellular to periplasm, no gene assigned.
- proton [periplasm] + L-lactate [periplasm] <-> proton [cytosol] + L-lactate [cytosol]. L-Lactate Reversible Transport via Proton Symport, periplasmatic, no gene assigned.
- L-cysteate(1-) [extracellular space] <-> L-cysteate(1-) [periplasm]. L-cysteate(1-) diffusion extracellular to periplasm, no gene assigned.
- L-cysteate(1-) [periplasm] + ATP [cytosol] + Water [cytosol] -> L-cysteate(1-) [cytosol] + ADP [cytosol] + proton [cytosol] + hydrogenphosphate [cytosol]. L-cysteate transport via ABC system, periplasmatic, no gene assigned.
- L-leucine [extracellular space] <-> L-leucine [periplasm]. L-leucine diffusion extracellular to periplasm, no gene assigned.
- proton [periplasm] + L-leucine [periplasm] <-> proton [cytosol] + L-leucine [cytosol]. L-leucine reversible transport via proton symport, periplasmatic, no gene assigned.
- L-lysine [extracellular space] <-> L-lysine [periplasm]. L-lysine diffusion extracellular to periplasm, no gene assigned.
- proton [periplasm] + L-lysine [cytosol] -> proton [cytosol] + L-lysine [periplasm]. L-lysine transport out via proton antiport (cytoplasm to extracellular), periplasmatic, no gene assigned.
- Maltose [extracellular space] <-> Maltose [periplasm]. Maltose diffusion extracellular to periplasm, no gene assigned.
- Maltose [periplasm] + Phosphoenolpyruvate [cytosol] -> Maltose 6-phosphate [cytosol] + Pyruvate [cytosol]. maltose transport via PEP:Pyr PTS, periplasmatic, no gene assigned.
- L-malate [extracellular space] <-> L-malate [periplasm]. (S)-malate(2-) diffusion extracellular to periplasm, no gene assigned.
- 2 proton [periplasm] + L-malate [periplasm] -> 2 proton [cytosol] + L-malate [cytosol]. Malate transport via proton symport (2 H), periplasmatic, no gene assigned.
- proton [periplasm] + L-malate [periplasm] <-> proton [cytosol] + L-malate [cytosol]. L-malate reversible transport via proton symport, periplasmatic, no gene assigned.
- D-Mannose [extracellular space] <-> D-Mannose [periplasm]. D-Mannose diffusion extracellular to periplasm, no gene assigned.
- D-Mannose [periplasm] + Phosphoenolpyruvate [cytosol] -> D-Mannose 6-phosphate [cytosol] + Pyruvate [cytosol]. D-mannose transport via PEP:Pyr PTS, periplasmatic, no gene assigned.
- methanol [extracellular space] <-> methanol [periplasm]. methanol diffusion extracellular to periplasm, no gene assigned.
- methanol [periplasm] <-> methanol [cytosol]. Methanol Diffusion, periplasmatic, no gene assigned.
- L-methionyl-L-alanine [extracellular space] <-> L-methionyl-L-alanine [periplasm]. L-methionyl-L-alanine diffusion extracellular to periplasm, no gene assigned.
- ATP [cytosol] + Water [cytosol] + L-methionyl-L-alanine [periplasm] -> ADP [cytosol] + proton [cytosol] + L-methionyl-L-alanine [cytosol] + hydrogenphosphate [cytosol]. L-methionyl-L-alanine transport via ABC system, periplasmatic, no gene assigned.
- L-methionine-R-sulfoxide [extracellular space] <-> L-methionine-R-sulfoxide [periplasm]. L-methionine-R-sulfoxide diffusion extracellular to periplasm, no gene assigned.
- ATP [cytosol] + Water [cytosol] + L-methionine-R-sulfoxide [periplasm] -> ADP [cytosol] + proton [cytosol] + L-methionine-R-sulfoxide [cytosol] + hydrogenphosphate [cytosol]. L-methionine R-oxide transport via ABC system, periplasmatic, no gene assigned.
- L-Methionine Sulfoxide [extracellular space] <-> L-Methionine Sulfoxide [periplasm]. L-Methionine Sulfoxide diffusion extracellular to periplasm, no gene assigned.
- ATP [cytosol] + Water [cytosol] + L-Methionine Sulfoxide [periplasm] -> ADP [cytosol] + proton [cytosol] + L-Methionine Sulfoxide [cytosol] + hydrogenphosphate [cytosol]. L-methionine S-oxide transport via ABC system, periplasmatic, no gene assigned.
- D-Methionine [extracellular space] <-> D-Methionine [periplasm]. D-Methionine diffusion extracellular to periplasm, no gene assigned.
- ATP [cytosol] + Water [cytosol] + D-Methionine [periplasm] -> ADP [cytosol] + proton [cytosol] + D-Methionine [cytosol] + hydrogenphosphate [cytosol]. D-methionine transport via ABC system, periplasmatic, no gene assigned.
- L-methionine [extracellular space] <-> L-methionine [periplasm]. L-methionine diffusion extracellular to periplasm, no gene assigned.
- ATP [cytosol] + Water [cytosol] + L-methionine [periplasm] -> ADP [cytosol] + proton [cytosol] + L-methionine [cytosol] + hydrogenphosphate [cytosol]. L-methionine transport via ABC system, periplasmatic, no gene assigned.
- magnesium [extracellular space] <-> magnesium [periplasm]. magnesium diffusion extracellular to periplasm, no gene assigned.
- ATP [cytosol] + Water [cytosol] + magnesium [periplasm] -> ADP [cytosol] + proton [cytosol] + magnesium [cytosol] + hydrogenphosphate [cytosol]. magnesium transport via ABC system, periplasmatic, no gene assigned.
- magnesium [cytosol] <-> magnesium [periplasm]. magnesium transport in/out via permease (no H+), periplasmatic, no gene assigned.
- Menaquinone 8 [cytosol] <-> Menaquinone 8 [periplasm]. Menaquinone Secretion/ Uptake (Menaquinone 8), periplasmatic, no gene assigned.
- Menaquinone 8 [extracellular space] <-> Menaquinone 8 [periplasm]. Menaquinone 8 diffusion extracellular to periplasm, no gene assigned.
- Mn2+ [extracellular space] <-> Mn2+ [periplasm]. Mn2+ diffusion extracellular to periplasm, no gene assigned.
- proton [periplasm] + Mn2+ [periplasm] -> proton [cytosol] + Mn2+ [cytosol]. manganese transport in via proton symport, periplasmatic, no gene assigned.
- D-Mannitol [extracellular space] <-> D-Mannitol [periplasm]. D-Mannitol diffusion extracellular to periplasm, no gene assigned.
- D-Mannitol [periplasm] + Phosphoenolpyruvate [cytosol] -> D-Mannitol 1-phosphate [cytosol] + Pyruvate [cytosol]. mannitol transport via PEP:Pyr PTS, periplasmatic, no gene assigned.
- 3-(n-Morpholino)Propanesulfonic Acid [extracellular space] <-> 3-(n-Morpholino)Propanesulfonic Acid [periplasm]. 3-(n-Morpholino)Propanesulfonic Acid diffusion extracellular to periplasm, no gene assigned.
- ATP [cytosol] + Water [cytosol] + 3-(n-Morpholino)Propanesulfonic Acid [periplasm] -> ADP [cytosol] + proton [cytosol] + 3-(n-Morpholino)Propanesulfonic Acid [cytosol] + hydrogenphosphate [cytosol]. MOPS transport via ABC system, periplasmatic, no gene assigned.
- methanesulfonate [extracellular space] <-> methanesulfonate [periplasm]. methanesulfonate diffusion extracellular to periplasm, no gene assigned.
- ATP [cytosol] + Water [cytosol] + methanesulfonate [periplasm] -> ADP [cytosol] + proton [cytosol] + methanesulfonate [cytosol] + hydrogenphosphate [cytosol]. methanesulfonate transport via ABC system (periplasm), periplasmatic, no gene assigned.
- Sodium [extracellular space] <-> Sodium [periplasm]. Sodium diffusion extracellular to periplasm, no gene assigned.
- Nicotinate [extracellular space] <-> Nicotinate [periplasm]. Nicotinate diffusion extracellular to periplasm, no gene assigned.
- Nicotinate [periplasm] -> Nicotinate [cytosol]. Uptake of Nicotinic Acid , periplasmatic, no gene assigned.
- Nitrosochloramphenicol [extracellular space] <-> Nitrosochloramphenicol [periplasm]. Nitrosochloramphenicol diffusion extracellular to periplasm, no gene assigned.
- Nitrosochloramphenicol [periplasm] <-> Nitrosochloramphenicol [cytosol]. Nitrosochloramphenicol transport, reversible, hypothetical reaction, periplasmatic, no gene assigned.
- Ammonium [periplasm] <-> Ammonium [cytosol]. Transport of Ammonium ion, periplasmatic, no gene assigned.
- Ammonium [extracellular space] <-> Ammonium [periplasm]. Ammonium diffusion extracellular to periplasm, no gene assigned.
- Nitrite [extracellular space] <-> Nitrite [periplasm]. Nitrite diffusion extracellular to periplasm, no gene assigned.
- Nitrate [extracellular space] <-> Nitrate [periplasm]. Nitrate diffusion extracellular to periplasm, no gene assigned.
- ATP [cytosol] + Water [cytosol] + Nitrate [periplasm] -> ADP [cytosol] + proton [cytosol] + Nitrate [cytosol] + hydrogenphosphate [cytosol]. nitrate transport via ABC system, periplasmatic (EC 3.6.3.26), no gene assigned.
- proton [periplasm] + Nitrate [periplasm] -> proton [cytosol] + Nitrate [cytosol]. nitrate transport in via proton symport, periplasmatic, no gene assigned.
- Nitrazepam, Benzalin, Neozepam [extracellular space] <-> Nitrazepam, Benzalin, Neozepam [periplasm]. Nitrazepam, Benzalin, Neozepam diffusion extracellular to periplasm, no gene assigned.
- Nitrazepam, Benzalin, Neozepam [periplasm] <-> Nitrazepam, Benzalin, Neozepam [cytosol]. Nitrazepam transport, reversible, hypothetical reaction, periplasmatic, no gene assigned.
- O2 [periplasm] -> O2 [cytosol]. O2 transport in via diffusion, periplasmatic, no gene assigned.
- O2 [extracellular space] <-> O2 [periplasm]. O2 diffusion extracellular to periplasm, no gene assigned.
- octadecanoate (n-C18:0) [extracellular space] <-> octadecanoate (n-C18:0) [periplasm]. octadecanoate (n-C18:0) diffusion extracellular to periplasm, no gene assigned.
- proton [periplasm] + octadecanoate (n-C18:0) [periplasm] -> proton [cytosol] + octadecanoate (n-C18:0) [cytosol]. Octadecanoate transport via proton symport, periplasmatic, no gene assigned.
- oxalate(2-) [cytosol] -> oxalate(2-) [periplasm]. Oxalate secretion by diffusion, periplasmatic, no gene assigned.
- oxalate(2-) [extracellular space] <-> oxalate(2-) [periplasm]. oxalate(2-) diffusion extracellular to periplasm, no gene assigned.
- phenylacetate [extracellular space] <-> phenylacetate [periplasm]. phenylacetate diffusion extracellular to periplasm, no gene assigned.
- proton [periplasm] + phenylacetate [periplasm] <-> proton [cytosol] + phenylacetate [cytosol]. phenylacetate transport in via proton symporter, periplasmatic, no gene assigned.
- Lead [extracellular space] <-> Lead [periplasm]. Lead diffusion extracellular to periplasm, no gene assigned.
- ATP [cytosol] + Water [cytosol] + Lead [cytosol] -> ADP [cytosol] + proton [cytosol] + Lead [periplasm] + hydrogenphosphate [cytosol]. Lead (Pb+2) ABC transporter, periplasmatic, no gene assigned.
- Protoheme [extracellular space] <-> Protoheme [periplasm]. Protoheme diffusion extracellular to periplasm, no gene assigned.
- ATP [cytosol] + Water [cytosol] + Protoheme [periplasm] -> ADP [cytosol] + proton [cytosol] + Protoheme [cytosol] + hydrogenphosphate [cytosol]. Heme transport via ABC system, periplasmatic, no gene assigned.
- L-phenylalanine [extracellular space] <-> L-phenylalanine [periplasm]. L-phenylalanine diffusion extracellular to periplasm, no gene assigned.
- proton [periplasm] + L-phenylalanine [periplasm] -> proton [cytosol] + L-phenylalanine [cytosol]. L-phenylalanine transport via proton symport, periplasmatic, no gene assigned.
- L-phenylalanine [periplasm] <-> L-phenylalanine [cytosol]. Transport of L-Phenylalanine  via Diffusion, periplasmatic, no gene assigned.
- keto-phenylpyruvate [extracellular space] <-> keto-phenylpyruvate [periplasm]. keto-phenylpyruvate diffusion extracellular to periplasm, no gene assigned.
- proton [periplasm] + keto-phenylpyruvate [periplasm] <-> proton [cytosol] + keto-phenylpyruvate [cytosol]. Phenylpyruvate transport in via proton symport reversible, periplasmatic, no gene assigned.
- Pimelate [extracellular space] <-> Pimelate [periplasm]. Pimelate diffusion extracellular to periplasm, no gene assigned.
- Pimelate [periplasm] <-> Pimelate [cytosol]. pimelate transport via diffusion, reversible, periplasmatic, no gene assigned.
- ATP [cytosol] + Water [cytosol] + hydrogenphosphate [periplasm] -> ADP [cytosol] + proton [cytosol] + 2 hydrogenphosphate [cytosol]. phosphate transport via ABC system, periplasmatic, no gene assigned.
- proton [periplasm] + hydrogenphosphate [periplasm] -> proton [cytosol] + hydrogenphosphate [cytosol]. PIt6b irreversible, periplasmatic, no gene assigned.
- 3 Sodium [periplasm] + hydrogenphosphate [periplasm] -> 3 Sodium [cytosol] + hydrogenphosphate [cytosol]. PIt7ir, periplasmatic, no gene assigned.
- hydrogenphosphate [extracellular space] <-> hydrogenphosphate [periplasm]. hydrogenphosphate diffusion extracellular to periplasm, no gene assigned.
- (R)-Pantothenate [extracellular space] <-> (R)-Pantothenate [periplasm]. (R)-Pantothenate diffusion extracellular to periplasm, no gene assigned.
- Sodium [periplasm] + (R)-Pantothenate [periplasm] -> Sodium [cytosol] + (R)-Pantothenate [cytosol]. Pantothenate sodium symporter, periplasmatic, no gene assigned.
- proton [cytosol] + Diphosphate [cytosol] -> proton [periplasm] + Diphosphate [periplasm]. Diphosphate export via proton symport, periplasmatic, no gene assigned.
- Diphosphate [extracellular space] <-> Diphosphate [periplasm]. Diphosphate diffusion extracellular to periplasm, no gene assigned.
- L-proline [extracellular space] <-> L-proline [periplasm]. L-proline diffusion extracellular to periplasm, no gene assigned.
- L-proline [periplasm] <-> L-proline [cytosol]. Transport of Proline via Pat4, periplasmatic, no gene assigned.
- ATP [cytosol] + Water [cytosol] + L-proline [periplasm] -> ADP [cytosol] + proton [cytosol] + hydrogenphosphate [cytosol] + L-proline [cytosol]. L-proline transport via ABC system, periplasmatic, no gene assigned.
- proton [periplasm] + L-proline [periplasm] -> proton [cytosol] + L-proline [cytosol]. L proline transport in via proton symport, periplasmatic, no gene assigned.
- Sodium [periplasm] + L-proline [periplasm] -> Sodium [cytosol] + L-proline [cytosol]. Na+/Proline-L Symporter, periplasmatic, no gene assigned.
- Riboflavin [extracellular space] <-> Riboflavin [periplasm]. Riboflavin diffusion extracellular to periplasm, no gene assigned.
- proton [periplasm] + Riboflavin [periplasm] <-> proton [cytosol] + Riboflavin [cytosol]. riboflavin transport in via proton symport reversible, periplasmatic, no gene assigned.
- Salicin [extracellular space] <-> Salicin [periplasm]. Salicin diffusion extracellular to periplasm, no gene assigned.
- Phosphoenolpyruvate [cytosol] + Salicin [periplasm] -> Pyruvate [cytosol] + Salicin 6-phosphate [cytosol]. salicin transport via PEP:Pyr PTS, periplasmatic, no gene assigned.
- D-glucitol [extracellular space] <-> D-glucitol [periplasm]. D-glucitol diffusion extracellular to periplasm, no gene assigned.
- Phosphoenolpyruvate [cytosol] + D-glucitol [periplasm] -> Pyruvate [cytosol] + D-Sorbitol 6-phosphate [cytosol]. D sorbitol transport via PEPPyr PTS, periplasmatic, no gene assigned.
- D-serine [extracellular space] <-> D-serine [periplasm]. D-serine diffusion extracellular to periplasm, no gene assigned.
- proton [periplasm] + D-serine [periplasm] <-> proton [cytosol] + D-serine [cytosol]. d_Serine transport via proton symport, periplasmatic, no gene assigned.
- L-serine [extracellular space] <-> L-serine [periplasm]. L-serine diffusion extracellular to periplasm, no gene assigned.
- proton [periplasm] + L-serine [periplasm] <-> proton [cytosol] + L-serine [cytosol]. L-serine reversible transport via proton symport, periplasmatic, no gene assigned.
- sulfate [extracellular space] <-> sulfate [periplasm]. sulfate diffusion extracellular to periplasm, no gene assigned.
- proton [periplasm] + sulfate [periplasm] <-> proton [cytosol] + sulfate [cytosol]. sulfate transport in via proton symport, periplasmatic, no gene assigned.
- ATP [cytosol] + Water [cytosol] + sulfate [periplasm] -> ADP [cytosol] + proton [cytosol] + hydrogenphosphate [cytosol] + sulfate [cytosol]. sulfate transport via ABC system, periplasmatic (EC 3.6.3.25), no gene assigned.
- Spermidine [extracellular space] <-> Spermidine [periplasm]. Spermidine diffusion extracellular to periplasm, no gene assigned.
- ATP [cytosol] + Water [cytosol] + Spermidine [periplasm] -> ADP [cytosol] + proton [cytosol] + hydrogenphosphate [cytosol] + Spermidine [cytosol]. spermidine transport via ABC system, periplasmatic (EC 3.6.3.31), no gene assigned.
- Succinate [extracellular space] <-> Succinate [periplasm]. Succinate diffusion extracellular to periplasm, no gene assigned.
- 2 proton [periplasm] + Succinate [periplasm] -> 2 proton [cytosol] + Succinate [cytosol]. succinate transport via proton symport (2 H), periplasmatic, no gene assigned.
- Succinate [cytosol] <-> Succinate [periplasm]. Succinate transport via diffusion, periplasmatic, no gene assigned.
- Sucrose [extracellular space] <-> Sucrose [periplasm]. Sucrose diffusion extracellular to periplasm, no gene assigned.
- Phosphoenolpyruvate [cytosol] + Sucrose [periplasm] -> Pyruvate [cytosol] + Sucrose 6-phosphate [cytosol]. sucrose transport via PEP:Pyr PTS, periplasmatic, no gene assigned.
- sulfoacetate [extracellular space] <-> sulfoacetate [periplasm]. sulfoacetate diffusion extracellular to periplasm, no gene assigned.
- ATP [cytosol] + Water [cytosol] + sulfoacetate [periplasm] -> ADP [cytosol] + proton [cytosol] + hydrogenphosphate [cytosol] + sulfoacetate [cytosol]. sulfoacetate transport via ABC system, periplasmatic, no gene assigned.
- Taurine [extracellular space] <-> Taurine [periplasm]. Taurine diffusion extracellular to periplasm, no gene assigned.
- ATP [cytosol] + Water [cytosol] + Taurine [periplasm] -> ADP [cytosol] + proton [cytosol] + hydrogenphosphate [cytosol] + Taurine [cytosol]. taurine transport via ABC system, periplasmatic (EC 3.6.3.36), no gene assigned.
- Thiamin [extracellular space] <-> Thiamin [periplasm]. Thiamin diffusion extracellular to periplasm, no gene assigned.
- proton [cytosol] + Thiamin [periplasm] <-> proton [periplasm] + Thiamin [cytosol]. Thiamine Transport in via Proton Antiport, periplasmatic, no gene assigned.
- Trehalose [extracellular space] <-> Trehalose [periplasm]. Trehalose diffusion extracellular to periplasm, no gene assigned.
- Phosphoenolpyruvate [cytosol] + Trehalose [periplasm] -> Pyruvate [cytosol] + alpha,alpha-Trehalose 6-phosphate [cytosol]. trehalose transport via PEP:Pyr PTS, periplasmatic (EC 2.7.1.69), no gene assigned.
- L-tryptophan [extracellular space] <-> L-tryptophan [periplasm]. L-tryptophan diffusion extracellular to periplasm, no gene assigned.
- proton [periplasm] + L-tryptophan [periplasm] <-> proton [cytosol] + L-tryptophan [cytosol]. L-tryptophan reversible transport via proton symport, periplasmatic, no gene assigned.
- thiosulfate(2-) [extracellular space] <-> thiosulfate(2-) [periplasm]. thiosulfate(2-) diffusion extracellular to periplasm, no gene assigned.
- ATP [cytosol] + Water [cytosol] + thiosulfate(2-) [periplasm] -> ADP [cytosol] + proton [cytosol] + hydrogenphosphate [cytosol] + thiosulfate(2-) [cytosol]. thiosulfate transport via ABC system, periplasmatic (EC 3.6.3.25), no gene assigned.
- tetradecanoate (n-C14:0) [extracellular space] <-> tetradecanoate (n-C14:0) [periplasm]. tetradecanoate (n-C14:0) diffusion extracellular to periplasm, no gene assigned.
- proton [periplasm] + tetradecanoate (n-C14:0) [periplasm] -> proton [cytosol] + tetradecanoate (n-C14:0) [cytosol]. Tetradecanoate transport via proton symport, periplasmatic, no gene assigned.
- L-tyrosine [extracellular space] <-> L-tyrosine [periplasm]. L-tyrosine diffusion extracellular to periplasm, no gene assigned.
- proton [periplasm] + L-tyrosine [periplasm] <-> proton [cytosol] + L-tyrosine [cytosol]. L-tyrosine reversible transport via proton symport, periplasmatic, no gene assigned.
- uracil [extracellular space] <-> uracil [periplasm]. uracil diffusion extracellular to periplasm, no gene assigned.
- proton [periplasm] + uracil [periplasm] -> proton [cytosol] + uracil [cytosol]. uracil transport in via proton symport, periplasmatic, no gene assigned.
- L-valine [extracellular space] <-> L-valine [periplasm]. L-valine diffusion extracellular to periplasm, no gene assigned.
- proton [periplasm] + L-valine [periplasm] <-> proton [cytosol] + L-valine [cytosol]. L-valine reversible transport via proton symport, periplasmatic, no gene assigned.
- Xanthine [extracellular space] <-> Xanthine [periplasm]. Xanthine diffusion extracellular to periplasm, no gene assigned.
- proton [periplasm] + Xanthine [periplasm] -> proton [cytosol] + Xanthine [cytosol]. xanthine transport in via proton symport, periplasmatic, no gene assigned.